KBase model GCF_000829195.1: Vitamin B6 metabolism
Organism: Bacillus sp. OxB-1
9 reactions and 6 genes.
The model file names no subsystems; reactions are grouped by the subsystem or pathway that their identifiers have in BiGG, VMH, KEGG or MetaCyc, so a group may be only a fragment of its pathway.

1. D-erythrose 4-phosphate:NAD+ oxidoreductase, EC 1.2.1.72
   H2O + NAD + D-Erythrose4-phosphate => NADH + 2 H+ + 4-Phosphoerythronate  (cytosol)
   Genes: OXB_RS00870
   KEGG R01825

2. ATP:pyridoxal 5'-phosphotransferase, EC 2.7.1.35
   ATP + Pyridoxal <=> ADP + Pyridoxal phosphate + H+  (cytosol)
   Genes: OXB_RS03510
   KEGG R00174

3. O-Phospho-4-hydroxy-L-threonine phospho-lyase (adding water), EC 4.2.3.1
   H2O + 4-(Phosphonooxy)-threonine => Phosphate + 4-Hydroxy-L-threonine  (cytosol)
   Genes: OXB_RS05145
   KEGG R05086

4. ATP:pyridoxine 5'-phosphotransferase, EC 2.7.1.-, 2.7.1.35
   ATP + Pyridoxol <=> ADP + H+ + Pyridoxine phosphate  (cytosol)
   Genes: OXB_RS03510
   KEGG R01909

5. Pyridoxine 5-phosphate:oxygen oxidoreductase (deaminating), EC 1.4.3.5
   O2 + Pyridoxine phosphate => Pyridoxal phosphate + H2O2  (cytosol)
   Genes: OXB_RS11305
   KEGG R00278

6. ATP:pyridoxal 5'-phosphotransferase, EC 2.7.1.35
   ATP + PM <=> ADP + H+ + Pyridoxamine phosphate  (cytosol)
   Genes: OXB_RS03510
   KEGG R02493

7. Pyridoxamine-5'-phosphate:oxygen oxidoreductase (deaminating), EC 1.4.3.5
   H2O + O2 + Pyridoxamine phosphate => NH3 + Pyridoxal phosphate + H2O2  (cytosol)
   Genes: OXB_RS11305
   KEGG R00277

8. Pyridoxal 5-phosphate synthase
   L-Glutamine + Glyceraldehyde3-phosphate + D-Ribulose5-phosphate => 3 H2O + Phosphate + Pyridoxal phosphate + L-Glutamate + H+  (cytosol)
   Genes: OXB_RS05110

9. O-Phospho-4-hydroxy-L-threonine:2-oxoglutarate aminotransferase, EC 2.6.1.52
   2-Oxoglutarate + 4-(Phosphonooxy)-threonine <=> L-Glutamate + 2-Oxo-3-hydroxy-4-phosphobutanoate  (cytosol)
   Genes: OXB_RS02025
   KEGG R05085

Genes: OXB_RS00870, OXB_RS11305, OXB_RS03510, OXB_RS05145, OXB_RS05110, OXB_RS02025